blankName (QuantitativeBiology/ai-hackathon-humangem): Blood group biosynthesis
Organism: Homo sapiens
49 reactions and 16 genes.

1. MAR08275, EC 2.4.1.206
   LacCer pool + UDP-N-acetylglucosamine -> H+ + lc3Cer + UDP  (Golgi apparatus)
   Genes: B3GNT5
   KEGG R05971; MetaNetX MNXR96198

2. MAR08276, EC 2.4.1.-
   lc3Cer + UDP-galactose -> H+ + lc4Cer + UDP  (Golgi apparatus)
   Genes: B3GALT5
   KEGG R06006; MetaNetX MNXR96167

3. MAR08262, EC 2.4.1.69
   GDP-L-fucose + lc4Cer -> GDP + H+ + type I H glycolipid  (Golgi apparatus)
   Genes: FUT1 or FUT2
   MetaNetX MNXR99725

4. MAR08263
   type I H glycolipid + UDP-N-acetyl-D-galactosamine -> H+ + type I A glycolipid + UDP  (Golgi apparatus)
   Genes: ABO
   MetaNetX MNXR95168

5. MAR08264, EC 2.4.1.65
   GDP-L-fucose + type I A glycolipid -> fucacgalfucgalacglcgalgluside heparan sulfate + GDP + H+  (Golgi apparatus)
   Genes: FUT5 or FUT6 or FUT3
   KEGG R06162; MetaNetX MNXR99741

6. MAR08267, EC 2.4.1.40
   type I H glycolipid + UDP-galactose -> H+ + type I B glycolipid + UDP  (Golgi apparatus)
   Genes: ABO
   MetaNetX MNXR95170

7. MAR08268, EC 2.4.1.65
   GDP-L-fucose + type I B glycolipid -> fucgalfucgalacglcgalgluside heparan sulfate + GDP + H+  (Golgi apparatus)
   Genes: FUT5 or FUT6 or FUT3
   KEGG R06162; MetaNetX MNXR99745

8. MAR08271, EC 2.4.1.65
   GDP-L-fucose + type I H glycolipid -> GDP + glycolipid + H+  (Golgi apparatus)
   Genes: FUT5 or FUT6 or FUT3
   MetaNetX MNXR99743

9. Fucosyltransferase 3 (Galactoside 3 (4)-L-Fucosyltransferase, Lewis Blood Group Included) 1, EC 2.4.1.65
   GDP-L-fucose + type I H glycolipid -> GDP + H+ + Leb Glycolipid  (Golgi apparatus)
   Genes: FUT3
   Evidence: PMID 12424536, 12493760, 1977660
   MetaNetX MNXR99739

10. MAR08318, EC 2.4.99.6
   CMP-N-acetylneuraminate + lc4Cer -> acngalacglcgalgluside heparan sulfate + CMP + H+  (Golgi apparatus)
   Genes: ST3GAL4 or ST3GAL3
   MetaNetX MNXR104549

11. MAR08319
   acngalacglcgalgluside heparan sulfate + GDP-L-fucose -> GDP + H+ + IV3Neu5Ac,III4Fuc-Lc4Cer  (Golgi apparatus)
   Genes: FUT3
   MetaNetX MNXR99739

12. MAR08277, EC 2.4.1.-
   lc3Cer + UDP-galactose -> H+ + lactoneotetraosylceramide + UDP  (Golgi apparatus)
   Genes: B3GNT3
   MetaNetX MNXR96173

13. MAR08278, EC 2.4.1.-
   lactoneotetraosylceramide + UDP-N-acetylglucosamine -> H+ + nLc5Cer + UDP  (Golgi apparatus)
   Genes: B3GNT2
   MetaNetX MNXR96169

14. MAR08279, EC 2.4.1.-
   nLc5Cer [Golgi apparatus] + UDP-galactose [Golgi apparatus] -> H+ [Golgi apparatus] + nLc6Cer [cytosol] + UDP [Golgi apparatus]
   Genes: B3GNT3
   MetaNetX MNXR96177

15. UDP-GlcNac:Betagal Beta-1, 3-N-Acetylglucosaminyltransferase 3, Golgi Apparatus
   nLc5Cer + UDP-galactose -> H+ + nLc6Cer + UDP  (Golgi apparatus)
   Genes: B3GNT3
   Evidence: PMID 10072769
   MetaNetX MNXR96177

16. MAR08291, EC 2.4.1.69
   GDP-L-fucose + nLc6Cer -> GDP + H+ + VI2Fuc-nLc6  (Golgi apparatus)
   Genes: FUT1 or FUT2
   KEGG R06035; MetaNetX MNXR99731

17. MAR08292, EC 2.4.1.40
   UDP-N-acetyl-D-galactosamine + VI2Fuc-nLc6 -> acgalfucgalacglcgal14acglcgalgluside heparan sulfate + H+ + UDP  (Golgi apparatus)
   Genes: ABO
   MetaNetX MNXR95178

18. MAR08293, EC 2.4.1.-
   acgalfucgalacglcgal14acglcgalgluside heparan sulfate + UDP-galactose -> galacgalfucgalacglcgal14acglcgalgluside heparan sulfate + H+ + UDP  (Golgi apparatus)
   Genes: B3GNT3
   MetaNetX MNXR96179

19. MAR08294, EC 2.4.1.69
   galacgalfucgalacglcgal14acglcgalgluside heparan sulfate + GDP-L-fucose -> fucgalacgalfucgalacglcgal14acglcgalgluside heparan sulfate + GDP + H+  (Golgi apparatus)
   Genes: FUT1 or FUT2
   MetaNetX MNXR99733

20. MAR08295, EC 2.4.1.40
   fucgalacgalfucgalacglcgal14acglcgalgluside heparan sulfate + UDP-N-acetyl-D-galactosamine -> H+ + type IIIAb + UDP  (Golgi apparatus)
   Genes: ABO
   MetaNetX MNXR95180

21. MAR08298, EC 2.4.1.40
   UDP-galactose + VI2Fuc-nLc6 -> galfucgalacglcgal14acglcgalgluside heparan sulfate + H+ + UDP  (Golgi apparatus)
   Genes: ABO
   MetaNetX MNXR95182

22. MAR08330, EC 2.4.1.-
   GDP-L-fucose + VI2Fuc-nLc6 -> fucfucgalacglcgal14acglcgalgluside heparan sulfate + GDP + H+  (Golgi apparatus)
   Genes: FUT9
   MetaNetX MNXR99757

23. MAR08331, EC 2.4.1.-
   fucfucgalacglcgal14acglcgalgluside heparan sulfate + GDP-L-fucose -> fucfucfucgalacglcgal14acglcgalgluside heparan sulfate + GDP + H+  (Golgi apparatus)
   Genes: FUT9
   MetaNetX MNXR99759

24. MAR08305
   nLc6Cer + UDP-N-acetylglucosamine -> H+ + nLc7Cer + UDP  (Golgi apparatus)
   Genes: B3GNT2
   KEGG R05974; MetaNetX MNXR96171

25. MAR08306, EC 2.4.1.-
   nLc7Cer + UDP-galactose -> H+ + nLc8Cer + UDP  (Golgi apparatus)
   Genes: B3GNT3
   KEGG R06097; MetaNetX MNXR96183

26. MAR08307, EC 2.4.1.-
   GDP-L-fucose + nLc8Cer -> fucgalacglc13galacglcgal14acglcgalgluside heparan sulfate + GDP + H+  (Golgi apparatus)
   Genes: FUT9
   MetaNetX MNXR99769

27. MAR08308, EC 2.4.1.-
   fucgalacglc13galacglcgal14acglcgalgluside heparan sulfate + GDP-L-fucose -> fucfucgalacglc13galacglcgal14acglcgalgluside heparan sulfate + GDP + H+  (Golgi apparatus)
   Genes: FUT9
   MetaNetX MNXR99747

28. MAR08309, EC 2.4.1.-
   fucfucgalacglc13galacglcgal14acglcgalgluside heparan sulfate + GDP-L-fucose -> fucfucfucgalacglc13galacglcgal14acglcgalgluside heparan sulfate + GDP + H+  (Golgi apparatus)
   Genes: FUT9
   MetaNetX MNXR99749

29. MAR08316, EC 2.4.1.150
   nLc6Cer + UDP-N-acetylglucosamine -> G00077 + H+ + UDP  (Golgi apparatus)
   Genes: GCNT2
   KEGG R06189; MetaNetX MNXR100079

30. MAR08317, EC 2.4.1.-
   G00077 [Golgi apparatus] + UDP-galactose [Golgi apparatus] -> H+ [cytosol] + iso-nLc8Cer [cytosol] + UDP [Golgi apparatus]
   Genes: B3GNT3
   MetaNetX MNXR96181

31. UDP-GlcNac:Betagal Beta-1, 3-N-Acetylglucosaminyltransferase 3, Golgi Apparatus
   G00077 + UDP-galactose -> H+ + UDP + I-Antigen  (Golgi apparatus)
   Genes: B3GNT3
   Evidence: PMID 10072769
   MetaNetX MNXR96181

32. Galactoside 2-Alpha-L-Fucosyltransferase 1, EC 2.4.1.69
   2 GDP-L-fucose + I-Antigen -> fucfucgalacglcgalacglcgal14acglcgalgluside heparan sulfate + 2 GDP + 2 H+  (Golgi apparatus)
   Genes: FUT1
   Evidence: PMID 2118655
   MetaNetX MNXR99731

33. MAR08302, EC 2.4.1.40
   fucfucgalacglcgalacglcgal14acglcgalgluside heparan sulfate + 2 UDP-galactose -> galgalfucfucgalacglcgalacglcgal14acglcgalgluside heparan sulfate + 2 H+ + 2 UDP  (Golgi apparatus)
   Genes: ABO
   MetaNetX MNXR95184

34. MAR08332, EC 2.4.1.-
   GDP-L-fucose + nLc6Cer -> GDP + H+ + V3Fuc-nLc6Cer  (Golgi apparatus)
   Genes: FUT9
   KEGG R06038; MetaNetX MNXR99761

35. MAR08333, EC 2.4.1.-
   GDP-L-fucose + V3Fuc-nLc6Cer -> fucfuc132galacglcgal14acglcgalgluside heparan sulfate + GDP + H+  (Golgi apparatus)
   Genes: FUT9
   MetaNetX MNXR99763

36. MAR08334, EC 2.4.1.-
   GDP-L-fucose + nLc6Cer -> GDP + H+ + III3Fuc-nLc6Cer  (Golgi apparatus)
   Genes: FUT9
   KEGG R06230; MetaNetX MNXR99768

37. MAR08337, EC 2.4.99.10
   CMP-N-acetylneuraminate + nLc6Cer -> CMP + H+ + VI3NeuAc-nLc6Cer  (Golgi apparatus)
   Genes: ST3GAL6
   KEGG R06037; MetaNetX MNXR104553

38. MAR08280, EC 2.4.1.69
   GDP-L-fucose + lactoneotetraosylceramide -> GDP + H+ + type II H glycolipid  (Golgi apparatus)
   Genes: FUT1 or FUT2
   MetaNetX MNXR99727

39. MAR08281, EC 2.4.1.40
   type II H glycolipid + UDP-galactose -> galfuc12gal14acglcgalgluside heparan sulfate + H+ + UDP  (Golgi apparatus)
   Genes: ABO
   MetaNetX MNXR95172

40. MAR08284, EC 2.4.1.40
   type II H glycolipid + UDP-N-acetyl-D-galactosamine -> acgalfuc12gal14acglcgalgluside heparan sulfate + H+ + UDP  (Golgi apparatus)
   Genes: ABO
   MetaNetX MNXR95174

41. MAR08285, EC 2.4.1.-
   acgalfuc12gal14acglcgalgluside heparan sulfate + UDP-galactose -> galacgalfuc12gal14acglcgalgluside heparan sulfate + H+ + UDP  (Golgi apparatus)
   Genes: B3GNT3
   MetaNetX MNXR96175

42. MAR08286, EC 2.4.1.69
   galacgalfuc12gal14acglcgalgluside heparan sulfate + GDP-L-fucose -> GDP + H+ + type III H glycolipid  (Golgi apparatus)
   Genes: FUT1 or FUT2
   MetaNetX MNXR99729

43. MAR08288, EC 2.4.1.40
   type III H glycolipid + UDP-N-acetyl-D-galactosamine -> H+ + type III A glycolipid + UDP  (Golgi apparatus)
   Genes: ABO
   KEGG R06197; MetaNetX MNXR95176

44. MAR08287, EC 2.4.1.-
   GDP-L-fucose + type II H glycolipid -> GDP + glycolipid + H+  (Golgi apparatus)
   Genes: FUT9
   MetaNetX MNXR99755

45. Alpha- (1, 3)-Fucosyltransferase, EC 2.4.1.152
   GDP-L-fucose + type II H glycolipid -> GDP + H+ + Ley Glycolipid  (Golgi apparatus)
   Genes: FUT9
   Evidence: PMID 10386598
   MetaNetX MNXR99751

46. MAR08322, EC 2.4.1.-
   GDP-L-fucose + lactoneotetraosylceramide -> GDP + H+ + lacto-N-fucopentaosyl-III-ceramide  (Golgi apparatus)
   Genes: FUT9
   MetaNetX MNXR99751

47. MAR08325, EC 2.4.99.10
   CMP-N-acetylneuraminate + lactoneotetraosylceramide -> CMP + H+ + sialyl-3-paragloboside  (Golgi apparatus)
   Genes: ST3GAL6
   MetaNetX MNXR104551

48. MAR08326, EC 2.4.1.-
   GDP-L-fucose + sialyl-3-paragloboside -> GDP + H+ + IV3NeuAc,III3Fuc-nLc4Cer  (Golgi apparatus)
   Genes: FUT9
   KEGG R06075; MetaNetX MNXR99753

49. MAR08327, EC 2.4.99.-
   CMP-N-acetylneuraminate + sialyl-3-paragloboside -> 3,8-LD1 + CMP + H+  (Golgi apparatus)
   Genes: ST8SIA5
   KEGG R06032; MetaNetX MNXR104590

Genes: FUT1, FUT2, ABO, FUT5, FUT6, FUT3, B3GNT5, B3GALT5, B3GNT3, B3GNT2, FUT9, GCNT2, ST3GAL4, ST3GAL3, ST3GAL6, ST8SIA5